One carbon pool by folate in Clostridium difficile BI1
Subsystem of Path2Models BMID000000142160, a genome-scale metabolic model of Clostridium difficile BI1. It holds 21 reactions and 13 genes.
The model assigns no subsystems; reactions are grouped by the KEGG pathway of their KEGG reaction, so a group may be only a fragment of its pathway. Arrows are two-way because the pipeline did not curate directions.

- H(+) + (6R)-5,10-methylenetetrahydrofolate + dUMP + NADPH ⇌ dTMP + NADP(+) + (6S)-5,6,7,8-tetrahydrofolate in the intracellular. 5,10-methylenetetrahydrofolate,NADPH:dUMP C-methyltransferase (EC 2.1.1.148), encoded by CDBI1_00310.
- (6R)-5,10-methylenetetrahydrofolate + dUMP ⇌ dTMP + dihydrofolate(2-) in the intracellular. 5,10-Methylenetetrahydrofolate:dUMP C-methyltransferase (EC 2.1.1.45), encoded by CDBI1_00290.
- H(+) + NADH(2-) + dihydrofolate(2-) ⇌ (6S)-5,6,7,8-tetrahydrofolate + NAD(+) in the intracellular. 5,6,7,8-tetrahydrofolate:NAD+ oxidoreductase (EC 1.5.1.3), encoded by CDBI1_00295.
- H(+) + NADH(2-) + folate ⇌ dihydrofolate(2-) + NAD(+) in the intracellular. dihydrofolate:NAD+ oxidoreductase (EC 1.5.1.3), encoded by CDBI1_00295.
- H(+) + dihydrofolate(2-) + NADPH ⇌ NADP(+) + (6S)-5,6,7,8-tetrahydrofolate in the intracellular. 5,6,7,8-tetrahydrofolate:NADP+ oxidoreductase (EC 1.5.1.3), encoded by CDBI1_00295.
- H(+) + NADPH + folate ⇌ dihydrofolate(2-) + NADP(+) in the intracellular. dihydrofolate:NADP+ oxidoreductase (EC 1.5.1.3), encoded by CDBI1_00295.
- (6R)-5,10-methylenetetrahydrofolate + NADP(+) ⇌ (6R)-5,10-methenyltetrahydrofolate + NADPH in the intracellular. 5,10-methylenetetrahydrofolate:NADP+ oxidoreductase (EC 1.5.1.5), encoded by CDBI1_03440.
- H2O + N(1)-(5-phospho-D-ribosyl)glycinamide(1-) + (6R)-5,10-methenyltetrahydrofolate ⇌ 2 H(+) + N(2)-formyl-N(1)-(5-phospho-D-ribosyl)glycinamide(2-) + (6S)-5,6,7,8-tetrahydrofolate in the intracellular. R04326 (EC 2.1.2.2), encoded by CDBI1_01170.
- H(+) + N(2)-formyl-N(1)-(5-phospho-D-ribosyl)glycinamide(2-) + (6S)-5,6,7,8-tetrahydrofolate ⇌ 10-formyltetrahydrofolate(2-) + N(1)-(5-phospho-D-ribosyl)glycinamide(1-) in the intracellular. 10-Formyltetrahydrofolate:5'-phosphoribosylglycinamide formyltransferase (EC 2.1.2.2), encoded by CDBI1_01170 or CDBI1_01175 or CDBI1_03430 or CDBI1_04050.
- 10-formyltetrahydrofolate(2-) + 5-amino-1-(5-phospho-D-ribosyl)imidazole-4-carboxamide(2-) ⇌ 5-formamido-1-(5-phospho-D-ribosyl)imidazole-4-carboxamide(2-) + (6S)-5,6,7,8-tetrahydrofolate in the intracellular. 10-Formyltetrahydrofolate:5'-phosphoribosyl-5-amino-4-imidazolecarboxamide formyltransferase (EC 2.1.2.3), encoded by CDBI1_01175 or CDBI1_04050 or CDBI1_01170 or CDBI1_03430.
- (6R)-5,10-methylenetetrahydrofolate + H2O + glycine ⇌ L-serine + (6S)-5,6,7,8-tetrahydrofolate in the intracellular. 5,10-Methylenetetrahydrofolate:glycine hydroxymethyltransferase (EC 2.1.2.1), encoded by CDBI1_13280 or CDBI1_13860.
- L-methionine zwitterion + (6S)-5,6,7,8-tetrahydrofolate ⇌ homocysteine zwitterion + 5-methyltetrahydrofolate(2-) in the intracellular. 5-Methyltetrahydrofolate:L-homocysteine S-methyltransferase (EC 2.1.1.13, 2.1.1.14), encoded by CDBI1_17620.
- (6S)-5,6,7,8-tetrahydrofolate + N-formylmethionyl-tRNA(fMet) ⇌ 10-formyltetrahydrofolate(2-) + Met-tRNA(Met) in the intracellular. 10-Formyltetrahydrofolate:L-methionyl-tRNA N-formyltransferase (EC 2.1.2.9), encoded by CDBI1_12555.
- H2O + (6R)-5,10-methenyltetrahydrofolate ⇌ H(+) + 10-formyltetrahydrofolate(2-) in the intracellular. 5,10-Methenyltetrahydrofolate 5-hydrolase (decyclizing) (EC 3.5.4.9, 6.3.4.3), encoded by CDBI1_03440.
- ATP + formate + (6S)-5,6,7,8-tetrahydrofolate ⇌ 10-formyltetrahydrofolate(2-) + ADP + phosphate in the intracellular. Formate:tetrahydrofolate ligase (ADP-forming) (EC 3.5.4.9, 6.3.4.3), encoded by CDBI1_03430 or CDBI1_01170 or CDBI1_01175 or CDBI1_04050.
- 2 H(+) + 2 NADH(2-) + folate ⇌ (6S)-5,6,7,8-tetrahydrofolate + 2 NAD(+) in the intracellular. 5,6,7,8-tetrahydrofolate:NAD+ oxidoreductase (EC 1.5.1.3), encoded by CDBI1_00295.
- (6R)-5,10-methylenetetrahydrofolate + NAD(+) ⇌ NADH(2-) + (6R)-5,10-methenyltetrahydrofolate in the intracellular. 5,10-methylenetetrahydrofolate:NAD+ oxidoreductase (EC 1.5.1.15, 1.5.1.5), encoded by CDBI1_03440.
- H(+) + ATP + 5-Formyltetrahydrofolate ⇌ H(+) + (6R)-5,10-methenyltetrahydrofolate + ADP + phosphate in the intracellular. 5-Formyltetrahydrofolate cyclo-ligase (ADP-forming) (EC 6.3.3.2), encoded by CDBI1_16900.
- 2 H(+) + 2 NADPH + folate ⇌ 2 NADP(+) + (6S)-5,6,7,8-tetrahydrofolate in the intracellular. 5,6,7,8-tetrahydrofolate:NADP+ oxidoreductase (EC 1.5.1.3), encoded by CDBI1_00295.
- D-alanine zwitterion + (6R)-5,10-methylenetetrahydrofolate + H2O ⇌ 2-methylserine zwitterion + (6S)-5,6,7,8-tetrahydrofolate in the intracellular. 5,10-Methylenetetrahydrofolate:D-alanine 2-hydroxymethyltransferase (EC 2.1.2.7), encoded by CDBI1_13280 or CDBI1_13860.
- NH4(+) + dihydrolipoylprotein + (6R)-5,10-methylenetetrahydrofolate ⇌ (6S)-5,6,7,8-tetrahydrofolate + S(8)-aminomethyldihydrolipoylprotein in the intracellular. S-aminomethyldihydrolipoylprotein:(6S)-tetrahydrofolate aminomethyltransferase (ammonia-forming) (EC 2.1.2.10), encoded by CDBI1_13280 or CDBI1_13860.

Genes: CDBI1_01170, CDBI1_01175, CDBI1_03430, CDBI1_04050, CDBI1_00310, CDBI1_00290, CDBI1_13280, CDBI1_13860, CDBI1_17620, CDBI1_00295, CDBI1_03440, CDBI1_16900, CDBI1_12555